One subsystem of Phenylobacterium-zucineum (paromita98/RECONSTRUCTION-OF-GENOME-SCALE-METABOLIC-MODEL), a genome-scale metabolic model of Phenylobacterium zucineum: 4 reactions and 4 genes.

reaction | equation | compartment | EC | gene rule | PMID
Acetyl-CoA:L-homoserine O-acetyltransferase | Acetyl-CoA + L-Homoserine -> CoA + O-Acetyl-L-homoserine | cytosol | 2.3.1.31 | NC_011144_1_445906_444806 | -
O-acetyl-L-homoserine:methanethiol 3-amino-3-carboxypropyltransferase | MTTL + O-Acetyl-L-homoserine -> H+ + L-Methionine + Acetate | cytosol | 2.5.1.49 | NC_011144_1_2050760_2049498 or NC_011144_1_3358276_3359415 | -
O-acetyl-L-homoserine:hydrogen sulfide S-(3-amino-3-carboxypropyl)transferase | O-Acetyl-L-homoserine + H2S -> Acetate + Homocysteine | cytosol | 2.5.1.49 | NC_011144_1_2050760_2049498 or NC_011144_1_3358276_3359415 | -
O3-acetyl-L-serine:thiosulfate 2-amino-2-carboxyethyltransferase (reducing, L-cysteine-forming) | O-Acetyl-L-serine + H2S2O3 + trdrd -> H+ + Acetate + Sulfite + L-Cysteine + trdox | cytosol | 2.5.1.49 | NC_011144_1_2050760_2049498 or NC_011144_1_3358276_3359415 or NC_011144_1_3800440_3799517 | -

Subsystem: L-homocysteine biosynthesis